Pathway: Nicotinate and nicotinamide metabolism - Methanococcus maripaludis KA1
KEGG pathway mmak00760
Organism: Methanococcus maripaludis KA1 (Prokaryotes > Archaea > Methanobacteriota > Methanococcus)
Projected from a reference pathway through KEGG orthologs, so not all of it need apply to this organism.
Class: Metabolism > Metabolism of cofactors and vitamins

NAD biosynthesis, aspartate => quinolinate => NAD (module M00115, partly present):
1) L-Aspartate => Iminoaspartate. L-Aspartate + NAD+ <=> Iminoaspartate + NADH + H+ (R07410, EC 1.4.1.21). Catalysed by aspartate dehydrogenase: nadX (MMKA1_07920). Alternatively: L-Aspartate + NADP+ <=> Iminoaspartate + NADPH + H+ (R07407, EC 1.4.1.21). Catalysed by aspartate dehydrogenase: nadX.
2) Iminoaspartate => Quinolinate. Quinolinate + 2 H2O + Orthophosphate <=> Iminoaspartate + Glycerone phosphate (R04292, EC 2.5.1.72). Catalysed by quinolinate synthase: nadA (MMKA1_14170), nadA (MMKA1_14340), nadA (MMKA1_14510), nadA (MMKA1_14680).
3) Quinolinate => Nicotinate D-ribonucleotide. Nicotinate D-ribonucleotide + Diphosphate + CO2 <=> Quinolinate + 5-Phospho-alpha-D-ribose 1-diphosphate (R03348, EC 2.4.2.19). Catalysed by nicotinate-nucleotide pyrophosphorylase (carboxylating): nadC (MMKA1_09720).
4) Nicotinate D-ribonucleotide <=> Deamino-NAD+. ATP + Nicotinate D-ribonucleotide <=> Diphosphate + Deamino-NAD+ (R03005, EC 2.7.7.1). Catalysed by nicotinamide-nucleotide adenylyltransferase: MMKA1_18080.
5) Deamino-NAD+ => NAD+. ATP + Deamino-NAD+ + Ammonia <=> AMP + Diphosphate + NAD+ (R00189, EC 6.3.1.5). Catalysed by NAD+ synthase: MMKA1_15720.

Further reactions:
- Nicotinate D-ribonucleotide => Nicotinate D-ribonucleoside. Nicotinate D-ribonucleotide + H2O <=> Nicotinate D-ribonucleoside + Orthophosphate (R03346, EC 3.1.3.5). Catalysed by 5'/3'-nucleotidase: surE (MMKA1_12160).
- Nicotinamide D-ribonucleotide <=> NAD+. ATP + Nicotinamide D-ribonucleotide <=> Diphosphate + NAD+ (R00137, EC 2.7.7.1). Catalysed by nicotinamide-nucleotide adenylyltransferase: MMKA1_18080.
- NAD+ => NADP+. ATP + NAD+ <=> ADP + NADP+ (R00104, EC 2.7.1.23). Catalysed by NAD+ kinase: MMKA1_17130.
- Nicotinamide D-ribonucleotide => Nicotinamide-beta-riboside. Nicotinamide D-ribonucleotide + H2O <=> Nicotinamide-beta-riboside + Orthophosphate (R02323, EC 3.1.3.5). Catalysed by 5'/3'-nucleotidase: surE.
